Reactions with no subsystem in an organism or community that the file does not name (part 5 of 6)
Subsystem of c4_model (Toepfer-Lab/Metabolic_Plasticity_C4), a genome-scale metabolic model of an organism or community that the file does not name. It holds 1279 reactions.

reaction | equation | compartment | EC | gene rule | PMID
[M]_RXN_2141_p: RXN-2141:NIL | C12H22O11 + H2O1 -> 2 C6H12O6 | compartment p | - | - | -
[M]_RXN_15130_p: RXN-15130:Cystathionine γ-lyase | C7H14N2O4S1 + H2O1 -> H4N1 + C3H7N1O2S1 + C4H5O3 | compartment p | - | - | -
[M]_CYSPH_RXN_p: CYSPH-RXN:NIL | C3H7N1O2S1 + C4H8N1O6P1 -> C7H14N2O4S1 + HO4P | compartment p | - | - | -
[M]_CYSTATHIONINE_BETA_LYASE_RXN_p: CYSTATHIONINE-BETA-LYASE-RXN:Cystathionine β-lyase | C7H14N2O4S1 + H2O1 -> H4N1 + C4H9N1O2S1 + C3H3O3 | compartment p | - | - | -
[M]_HOMOCYSMETB12_RXN_p: HOMOCYSMETB12-RXN:5-methyltetrahydrofolate--homocysteine S-methyltransferase | C4H9N1O2S1 + C20H23N7O6 -> C19H21N7O6 + C5H11N1O2S1 | compartment p | - | - | -
[M]_ACETOLACTSYN_RXN_p: ACETOLACTSYN-RXN:Acetolactate synthase | H1 + 2 C3H3O3 -> C5H7O4 + C1O2 | compartment p | - | - | -
[M]_ACETOLACTREDUCTOISOM_RXN_p: ACETOLACTREDUCTOISOM-RXN:Ketol-acid reductoisomerase | C5H7O4 + H1 + C21H26N7O17P3 -> C21H25N7O17P3 + C5H9O4 | compartment p | - | - | -
[M]_DIHYDROXYISOVALDEHYDRAT_RXN_p: DIHYDROXYISOVALDEHYDRAT-RXN:Dihydroxy-acid dehydratase | C5H9O4 -> C5H7O3 + H2O1 | compartment p | - | - | -
[M]_PHOSPHATIDATE_PHOSPHATASE_RXN_p: PHOSPHATIDATE-PHOSPHATASE-RXN:Phosphatidate phosphatase | H2O1 + C35H67O8P -> HO4P + C35H68O5 | compartment p | - | - | -
[M]_DIACYLGLYCEROL_O_ACYLTRANSFERASE_RXN_p: DIACYLGLYCEROL-O-ACYLTRANSFERASE-RXN:diacylglycerol acyltransferase | C35H68O5 + [M]_Long_Chain_Acyl_CoAs -> C51H98O6 + 4 H1 + C21H32N7O16P3S1 | compartment p | - | - | -
[M]_RXN_9623_p: RXN-9623: | 3.45 H1 + C21H32N7O16P3S1 + [M]_Fatty_Acids + C10H12N5O13P3 -> C10H12N5O7P1 + [M]_Long_Chain_Acyl_CoAs + H1O7P2 | compartment p | - | - | -
[M]_N_ACETYLGLUTPREDUCT_RXN_p: N-ACETYLGLUTPREDUCT-RXN:N-acetyl-γ-glutamyl-phosphate reductase | H1 + C7H9N1O8P1 + C21H26N7O17P3 -> C21H25N7O17P3 + HO4P + C7H10N1O4 | compartment p | - | - | -
[M]_SUPEROX_DISMUT_RXN_p: SUPEROX-DISMUT-RXN:Superoxide dismutase | 2 H1 + 2 O2 -> O2 + H2O2 | compartment p | - | - | -
[M]_RXN_9651_p: RXN-9651:3-oxoacyl-[acyl-carrier protein] synthase | C24H33N7O19P3S1 + C8H15OX + H1 -> C10H17O2X + C21H32N7O16P3S1 + C1O2 | compartment p | - | - | -
[M]_RXN_9535_p: RXN-9535:3-oxoacyl-[acyl-carrier protein] synthase | C3H2O3X + H1 + C12H23OX -> C14H25O2X + HX + C1O2 | compartment p | - | - | -
[M]_RXN_7676_p: RXN-7676:Chlorophyllide-a oxygenase | H1 + O2 + C35H34N4O5MG1 + C21H26N7O17P3 -> C21H25N7O17P3 + H2O1 + C35H34N4O6MG1 | compartment p | - | - | -
[M]_PGPPHOSPHA_RXN_p: PGPPHOSPHA-RXN:Phosphatidylglycerophosphate phosphatase | H2O1 + C38H73O13P2 -> 0.03 H1 + C38H74O10P + HO4P | compartment p | - | - | -
[M]_RXN_9648_p: RXN-9648:3-oxoacyl-[acyl-carrier protein] synthase | H1 + C4H7OX + C24H33N7O19P3S1 -> C6H9O2X + C1O2 + C21H32N7O16P3S1 | compartment p | - | - | -
[M]_RXN_9539_p: RXN-9539:3-oxoacyl-[acyl-carrier protein] synthase | C14H27OX + H1 + C3H2O3X -> C1O2 + HX + C16H29O2X | compartment p | - | - | -
[M]_NADPHoxp_tx: NADPHoxp_tx | H1 + 0.5 O2 + C21H26N7O17P3 -> C21H25N7O17P3 + H2O1 | compartment p | - | - | -
[M]_RXN_9548_p: RXN-9548:stearoyl ACP hydrolase | H2O1 + [M]_Stearoyl_ACPs -> H1 + HX + C18H35O2 | compartment p | - | - | -
[M]_CARBOXYCYCLOHEXADIENYL_DEHYDRATASE_RXN_p: CARBOXYCYCLOHEXADIENYL-DEHYDRATASE-RXN:Carboxycyclohexadienyl dehydratase | C10H12N1O5 + H1 -> C9H11N1O2 + H2O1 + C1O2 | compartment p | - | - | -
[M]_hexadecenoate_biosynthesis_p: hexadecenoate_biosynthesis | H2O1 + [M]_Palmitoleoyl_ACP -> H1 + HX + C16H29O2 | compartment p | - | - | -
[M]_SULFITE_REDUCTASE_FERREDOXIN_RXN_p: SULFITE-REDUCTASE-FERREDOXIN-RXN:Sulfite reductase (ferredoxin) | 6 X + 6.83 H1 + O3S1 -> 3 H2O1 + 6 X + H1S | compartment p | - | - | -
[M]_hexadecadienoate_biosynthesis_p: hexadecadienoate biosynthesis | [M]_hexadecadienoate_ACP + H2O1 -> H1 + HX + C16H27O2 | compartment p | - | - | -
[M]_CDPDIGLYSYN_RXN_p: CDPDIGLYSYN-RXN:phosphatidate cytidylyltransferase | 0.34 H1 + C35H67O8P + C9H12N3O14P3 -> C44H79N3O15P2 + H1O7P2 | compartment p | - | - | -
[M]_PHOSPHAGLYPSYN_RXN_p: PHOSPHAGLYPSYN-RXN:Phosphatidylglycerol phosphate synthase | C3H7O6P1 + C44H79N3O15P2 -> C9H12N3O8P + 0.97 H1 + C38H73O13P2 | compartment p | - | - | -
[M]_RXN_9632_p: RXN-9632:3-ketoacyl-[acp] synthase | C16H31OX + C24H33N7O19P3S1 + H1 -> C1O2 + [M]_3_oxo_stearoyl_ACPs + C21H32N7O16P3S1 | compartment p | - | - | -
[M]_RXN_9633_p: RXN-9633:3-oxoacyl-[acyl-carrier-protein] reductase | H1 + [M]_3_oxo_stearoyl_ACPs + C21H26N7O17P3 -> C21H25N7O17P3 + [M]_R_3_hydroxystearoyl_ACPs | compartment p | - | - | -
[M]_RXN_9634_p: RXN-9634:3-hydroxyacyl-[acyl-carrier-protein] dehydratase | [M]_R_3_hydroxystearoyl_ACPs -> [M]_Octadec_2_enoyl_ACPs + H2O1 | compartment p | - | - | -
[M]_RXN_9635_p: RXN-9635:Octadec-2-enoyl-ACP reductase [NADH] | H1 + [M]_Octadec_2_enoyl_ACPs + C21H27N7O14P2 -> H2O1 + C21H26N7O14P2 + [M]_Stearoyl_ACPs | compartment p | - | - | -
[M]_RXN_7903_p: RXN-7903:stearoyl-ACP desaturase | [M]_Stearoyl_ACPs + 2 X -> 2 X + [M]_Oleoyl_ACPs | compartment p | - | - | -
[M]_3.1.2.14_RXN_p: 3.1.2.14-RXN:Oleoyl-ACP hydrolase | [M]_Oleoyl_ACPs + H2O1 -> H1 + HX + C18H33O2 | compartment p | - | - | -
[M]_RXN1G_368_p: RXN1G-368:3-ketoacyl-[acp] synthase | H1 + C24H33N7O19P3S1 + [M]_Stearoyl_ACPs -> [M]_3_oxo_arachidoyl_ACPs + C21H32N7O16P3S1 + C1O2 | compartment p | - | - | -
[M]_RXN1G_349_p: RXN1G-349:3-oxoacyl-[acyl-carrier-protein] reductase | [M]_3_oxo_arachidoyl_ACPs + H1 + C21H26N7O17P3 -> C21H25N7O17P3 + [M]_R_3_hydroxyarachidoyl_ACPs | compartment p | - | - | -
[M]_RXN1G_320_p: RXN1G-320:3-hydroxyacyl-[acyl-carrier-protein] dehydratase | [M]_R_3_hydroxyarachidoyl_ACPs -> [M]_trans_delta2_arachidoyl_ACPs + H2O1 | compartment p | - | - | -
[M]_hexadecatrienoate_biosynthesis_p: hexadecatrienoate biosynthesis | H2O1 + [M]_hexadecatrienoate_ACP -> H1 + HX + C16H25O2 | compartment p | - | - | -
[M]_RXN1G_395_p: RXN1G-395:Trans-delta-2-arachidoyl ACP reductase [NADH] | H1 + C21H27N7O14P2 + [M]_trans_delta2_arachidoyl_ACPs -> H2O1 + C21H26N7O14P2 + [M]_Arachidoyl_ACPs | compartment p | - | - | -
[M]_RXN1G_445_p: RXN1G-445:3-ketoacyl-[acp] synthase | H1 + [M]_Arachidoyl_ACPs + C24H33N7O19P3S1 -> C1O2 + [M]_3_oxo_behenoyl_ACPs + C21H32N7O16P3S1 | compartment p | - | - | -
[M]_RXN1G_469_p: RXN1G-469:3-oxoacyl-[acyl-carrier-protein] reductase | [M]_3_oxo_behenoyl_ACPs + H1 + C21H26N7O17P3 -> [M]_R_3_hydroxybehenoyl_ACPs + C21H25N7O17P3 | compartment p | - | - | -
[M]_RXN1G_363_p: RXN1G-363:3-hydroxyacyl-[acyl-carrier-protein] dehydratase | [M]_R_3_hydroxybehenoyl_ACPs -> [M]_trans_delta2_behenoyl_ACPs + H2O1 | compartment p | - | - | -
[M]_Octadecadienoyl_ACP_hydrolase_p: Octadecadienoyl-ACP hydrolase | [M]_Octadecadienoyl_ACP + H2O1 -> H1 + HX + C18H31O2 | compartment p | - | - | -
[M]_RXN1G_488_p: RXN1G-488:Trans-delta-2-behenoyl ACP reductase [NADH] | [M]_trans_delta2_behenoyl_ACPs + H1 + C21H27N7O14P2 -> H2O1 + C21H26N7O14P2 + [M]_Behenoyl_ACPs | compartment p | - | - | -
[M]_docosanoate_biosynthesis_p: docosanoate biosynthesis | H2O1 + [M]_Behenoyl_ACPs -> C22H43O2 + H1 + HX | compartment p | - | - | -
[M]_RXN_1223_p: RXN-1223:UDP-sulfoquinovose synthase | C15H22N2O17P2 + O3S1 + H1 -> H2O1 + C15H20N2O19P2S | compartment p | - | - | -
[M]_RXN_1224_p: RXN-1224:UDP-sulfoquinovose synthase | C35H68O5 + C15H20N2O19P2S -> C9H11N2O12P2 + H1 + [M]_SULFOQUINOVOSYLDIACYLGLYCEROL | compartment p | - | - | -
[M]_Octadecatrienoyl_ACP_hydrolase_p: Octadecatrienoyl-ACP hydrolase | [M]_Octadecatrienoyl_ACP + H2O1 -> H1 + HX + C18H29O2 | compartment p | - | - | -
[M]_arachidate_biosynthesis_p: arachidate biosynthesis | H2O1 + [M]_Arachidoyl_ACPs -> H1 + HX + C20H39O2 | compartment p | - | - | -
[M]_gadoleic_acid_biosynthesis_p: gadoleic acid biosynthesis | H2O1 + [M]_Eicosenoyl_ACP -> H1 + HX + C20H37O2 | compartment p | - | - | -
[M]_Arachidoyl_ACP_desaturase_p: Arachidoyl-ACP desaturase | 2 X + [M]_Arachidoyl_ACPs -> 2 X + [M]_Eicosenoyl_ACP | compartment p | - | - | -
[M]_Oleoyl_ACP_desaturase_p: Oleoyl-ACP desaturase | [M]_Oleoyl_ACPs + 2 X -> [M]_Octadecadienoyl_ACP + 2 X | compartment p | - | - | -
[M]_Octadecadienoyl_ACP_desaturase_p: Octadecadienoyl-ACP desaturase | [M]_Octadecadienoyl_ACP + 2 X -> [M]_Octadecatrienoyl_ACP + 2 X | compartment p | - | - | -
[M]_RXN0_2382_p: RXN0-2382:NIL | C8H7N + C3H7N1O3 -> C11H12N2O2 + H2O1 | compartment p | - | - | -
[M]_DIAMINOPIMEPIM_RXN_p: DIAMINOPIMEPIM-RXN:Diaminopimelate epimerase | C7H14N2O4 ([M]_LL_DIAMINOPIMELATE_p) -> C7H14N2O4 ([M]_MESO_DIAMINOPIMELATE_p) | compartment p | - | - | -
[M]_RIBULP3EPIM_RXN_p: RIBULP3EPIM-RXN:ribulose phosphate 3-epimerase | C5H9O8P1 ([M]_RIBULOSE_5P_p) <-> C5H9O8P1 ([M]_XYLULOSE_5_PHOSPHATE_p) | compartment p | - | - | -
[M]_PHOSPHORIBULOKINASE_RXN_p: PHOSPHORIBULOKINASE-RXN:Phosphoribulokinase | C5H9O8P1 + C10H12N5O13P3 -> C5H8O11P2 + 0.9 H1 + C10H12N5O10P2 | compartment p | - | - | -
[M]_RXN_961_p: RXN-961:NIL | O2 + C5H8O11P2 -> 2 H1 + C2H2O6P1 + C3H4O7P1 | compartment p | - | - | - Closed in the default model.
[M]_3PGAREARR_RXN_p: 3PGAREARR-RXN:Phosphoglycerate mutase | C3H4O7P1 ([M]_G3P_p) <-> C3H4O7P1 ([M]_2_PG_p) | compartment p | - | - | -
[M]_RIB5PISOM_RXN_p: RIB5PISOM-RXN:Ribose 5-phosphate epimerase | C5H9O8P <-> C5H9O8P1 | compartment p | - | - | -
[M]_CDPREDUCT_RXN_p: CDPREDUCT-RXN:NIL | [M]_Red_Thioredoxin + C9H12N3O11P2 -> H2O1 + [M]_Ox_Thioredoxin + C9H12N3O10P2 | compartment p | - | - | -
[M]_IMIDPHOSDEHYD_RXN_p: IMIDPHOSDEHYD-RXN:Imidazoleglycerol-phosphate dehydratase | C6H9N2O6P1 -> C6H7N2O5P1 + H2O1 | compartment p | - | - | -
[M]_Mehler_Reaction_p: Mehler Reaction p | O2 ([M]_OXYGEN_MOLECULE_p) + X ([M]_Reduced_ferredoxins_p) -> X ([M]_Oxidized_ferredoxins_p) + O2 ([M]_SUPER_OXIDE_p) | compartment p | - | - | -
[M]_palmitoyl_ACP_desaturase_p: palmitoyl-ACP desaturase | C16H31OX + 2 X -> [M]_Palmitoleoyl_ACP + 2 X | compartment p | - | - | -
[M]_palmitoleoyl_ACP_desaturase_p: palmitoleoyl-ACP desaturase | [M]_Palmitoleoyl_ACP + 2 X -> 2 X + [M]_hexadecadienoate_ACP | compartment p | - | - | -
[M]_hexadecadienoate_ACP_desaturase_p: hexadecadienoate ACP desaturase | [M]_hexadecadienoate_ACP + 2 X -> [M]_hexadecatrienoate_ACP + 2 X | compartment p | - | - | -
[M]_THREDEHYD_RXN_p: THREDEHYD-RXN:Threonine dehydratase | C4H9N1O3 -> C4H5O3 + H4N1 | compartment p | - | - | -
[M]_SHIKIMATE_KINASE_RXN_p: SHIKIMATE-KINASE-RXN:shikimate-kinase | C7H9O5 + C10H12N5O13P3 -> C7H8O8P1 + 0.9 H1 + C10H12N5O10P2 | compartment p | - | - | -
[M]_2.5.1.19_RXN_p: 2.5.1.19-RXN:NIL | C3H2O6P1 + C7H8O8P1 -> HO4P + C10H9O10P1 | compartment p | - | - | -
[M]_CHORISMATE_SYNTHASE_RXN_p: CHORISMATE-SYNTHASE-RXN:Chorismate synthase | C10H9O10P1 -> HO4P + C10H8O6 | compartment p | - | - | -
[M]_CHORISMATEMUT_RXN_p: CHORISMATEMUT-RXN:Chorismate mutase | C10H8O6 ([M]_CHORISMATE_p) -> C10H8O6 ([M]_PREPHENATE_p) | compartment p | - | - | -
[M]_RXN_9533_p: RXN-9533:3-hydroxyoctanoyl-[acyl-carrier protein] dehydratase | C12H23O2X -> H2O1 + C12H21OX | compartment p | - | - | -
[M]_RXN_9537_p: RXN-9537:3-hydroxyoctanoyl-[acyl-carrier protein] dehydratase | C14H27O2X -> H2O1 + C14H25OX | compartment p | - | - | -
[M]_GLY3KIN_RXN_p: GLY3KIN-RXN:Glycerate kinase | C3H5O4 + C10H12N5O13P3 -> 0.9 H1 + C3H4O7P1 + C10H12N5O10P2 | compartment p | - | - | -
[M]_ATPPHOSPHORIBOSYLTRANS_RXN_p: ATPPHOSPHORIBOSYLTRANS-RXN:NIL | C5H8O14P3 + C10H12N5O13P3 -> 0.75 H1 + C15H19N5O20P4 + H1O7P2 | compartment p | - | - | -
[M]_1_ACYLGLYCEROL_3_P_ACYLTRANSFER_RXN_p: 1-ACYLGLYCEROL-3-P-ACYLTRANSFER-RXN:1-acylglycerol-3-phosphate O-acyltransferase | C19H37O7P + [M]_Fatty_acyl_ACP -> C35H67O8P + HX | compartment p | - | - | -
[B]_RXN_1381_p: RXN-1381:NIL | [B]_Fatty_acyl_ACP + C3H7O6P1 -> HX + C19H37O7P | compartment p | - | - | -
[B]_MALONYL_COA_ACP_TRANSACYL_RXN_p: MALONYL-COA-ACP-TRANSACYL-RXN:[Acyl-carrier protein] S-malonyltransferase | C24H33N7O19P3S1 + HX -> C21H32N7O16P3S1 + C3H2O3X | compartment p | - | - | -
[B]_PYRUVDEH_RXN_p: PYRUVDEH-RXN:NIL | C3H3O3 + C21H26N7O14P2 + C21H32N7O16P3S1 -> C21H27N7O14P2 + C23H34N7O17P3S1 + C1O2 | compartment p | - | - | -
[B]_2_ISOPROPYLMALATESYN_RXN_p: 2-ISOPROPYLMALATESYN-RXN:NIL | H2O1 + C5H7O3 + C23H34N7O17P3S1 -> H1 + C7H10O5 + C21H32N7O16P3S1 | compartment p | - | - | -
[B]_3_ISOPROPYLMALISOM_RXN_p: 3-ISOPROPYLMALISOM-RXN:NIL | C7H10O5 -> C7H8O4 + H2O1 | compartment p | - | - | -
[B]_RXN_8991_p: RXN-8991:NIL | H2O1 + C7H8O4 -> C7H10O5 | compartment p | - | - | -
[B]_3_ISOPROPYLMALDEHYDROG_RXN_p: 3-ISOPROPYLMALDEHYDROG-RXN:3-isopropylmalate dehydrogenase | C21H26N7O14P2 + C7H10O5 -> C7H8O5 + H1 + C21H27N7O14P2 | compartment p | - | - | -
[B]_RXN_7800_p: RXN-7800:NIL | H1 + C7H8O5 -> C1O2 + C6H9O3 | compartment p | - | - | -
[B]_BRANCHED_CHAINAMINOTRANSFERLEU_RXN_p: BRANCHED-CHAINAMINOTRANSFERLEU-RXN:Branched-chain amino acid aminotransferase | C6H13N1O2 + C5H4O5 <-> C5H8N1O4 + C6H9O3 | compartment p | - | - | -
[B]_PSERTRANSAM_RXN_p: PSERTRANSAM-RXN:Phosphoserine aminotransferase | C5H8N1O4 + C3H2O7P1 <-> C3H6N1O6P1 + C5H4O5 | compartment p | - | - | -
[B]_BRANCHED_CHAINAMINOTRANSFERILEU_RXN_p: BRANCHED-CHAINAMINOTRANSFERILEU-RXN:Branched-chain amino acid aminotransferase | C6H13N1O2 + C5H4O5 <-> C5H8N1O4 + C6H9O3 | compartment p | - | - | -
[B]_PREPHENATE_TRANSAMINE_RXN_p: PREPHENATE-TRANSAMINE-RXN:glutamate-prephenate aminotransferase | C10H8O6 + C5H8N1O4 -> C5H4O5 + C10H12N1O5 | compartment p | - | - | -
[B]_ASPAMINOTRANS_RXN_p: ASPAMINOTRANS-RXN:Aspartate aminotransferase | C4H6N1O4 + C5H4O5 <-> C4H2O5 + C5H8N1O4 | compartment p | - | - | -
[B]_ANTHRANSYN_RXN_p: ANTHRANSYN-RXN:Anthranilate synthase | C10H8O6 + C5H10N2O3 <-> H1 + C7H6NO2 + C3H3O3 + C5H8N1O4 | compartment p | - | - | -
[B]_PRTRANS_RXN_p: PRTRANS-RXN:Anthranilate phosphoribosyltransferase | C12H13N1O9P1 + 0.65 H1 + H1O7P2 <-> C7H6NO2 + C5H8O14P3 | compartment p | - | - | -
[B]_PRPPAMIDOTRANS_RXN_p: PRPPAMIDOTRANS-RXN:Amidophosphoribosyltransferase | H2O1 + C5H10N2O3 + C5H8O14P3 -> 2.15 H1 + C5H8N1O4 + C5H9NO7P + H1O7P2 | compartment p | - | - | -
[B]_GLYRIBONUCSYN_RXN_p: GLYRIBONUCSYN-RXN:Phosphoribosylamine--glycine ligase | C2H5N1O2 + C5H9NO7P + C10H12N5O13P3 -> 0.82 H1 + HO4P + C7H13N2O8P + C10H12N5O10P2 | compartment p | - | - | -
[B]_GART_RXN_p: GART-RXN:Phosphoribosylglycinamide formyltransferase | C20H21N7O7 + 0.42 H1 + C7H13N2O8P -> C19H21N7O6 + C8H13N2O9P | compartment p | - | - | -
[B]_FGAMSYN_RXN_p: FGAMSYN-RXN:phosphoribosylformylglycinamidine synthetase | C8H13N2O9P + H2O1 + C5H10N2O3 + C10H12N5O13P3 -> 1.7 H1 + HO4P + C5H8N1O4 + C10H12N5O10P2 + C8H14N3O8P | compartment p | - | - | -
[B]_AIRS_RXN_p: AIRS-RXN:NIL | C10H12N5O13P3 + C8H14N3O8P -> 0.64 H1 + HO4P + C10H12N5O10P2 + C8H12N3O7P | compartment p | - | - | -
[B]_AIRCARBOXY_RXN_p: AIRCARBOXY-RXN:Phosphoribosylaminoimidazole carboxylase | C1H1O3 + C8H12N3O7P -> 0.34 H1 + H2O1 + C9H11N3O9P | compartment p | - | - | -
[B]_SAICARSYN_RXN_p: SAICARSYN-RXN:Phosphoribosylaminoimidazole-succinocarboxamide synthetase | C4H6N1O4 + C9H11N3O9P + C10H12N5O13P3 -> 1.02 H1 + HO4P + C13H15N4O12P + C10H12N5O10P2 | compartment p | - | - | -
[B]_CDPKIN_RXN_p: CDPKIN-RXN:NIL | C10H12N5O10P2 + C9H12N3O14P3 <-> 0.1 H1 + C9H12N3O11P2 + C10H12N5O13P3 | compartment p | - | - | -
[B]_ACETYLGLUTKIN_RXN_p: ACETYLGLUTKIN-RXN:Acetylglutamate kinase | C7H9N1O5 + 0.1 H1 + C10H12N5O13P3 -> C7H9N1O8P1 + C10H12N5O10P2 | compartment p | - | - | -
[B]_ADPREDUCT_RXN_p: ADPREDUCT-RXN:NIL | 0.01 H1 + [B]_Red_Thioredoxin + C10H12N5O10P2 -> [B]_Ox_Thioredoxin + H2O1 + C10H12N5O9P2 | compartment p | - | - | -
[B]_DADPKIN_RXN_p: DADPKIN-RXN:NIL | 0.1 H1 + C10H12N5O9P2 + C10H12N5O13P3 -> C10H12N5O10P2 + C10H12N5O12P3 | compartment p | - | - | -
[B]_PEPDEPHOS_RXN_p: PEPDEPHOS-RXN:Pyruvate kinase | C3H2O6P1 + 0.9 H1 + C10H12N5O10P2 -> C3H3O3 + C10H12N5O13P3 | compartment p | - | - | -
[B]_GLUC1PADENYLTRANS_RXN_p: GLUC1PADENYLTRANS-RXN:Glucose-1-phosphate adenylyltransferase | 0.45 H1 + C6H11O9P1 + C10H12N5O13P3 -> C16H23N5O15P2 + H1O7P2 | compartment p | - | - | -
[B]_GLYCOGENSYN_RXN_p: GLYCOGENSYN-RXN:Starch (bacterial glycogen) synthase | C16H23N5O15P2 -> C6H10O5 + 0.8 H1 + C10H12N5O10P2 | compartment p | - | - | -
[B]_ADENYL_KIN_RXN_p: ADENYL-KIN-RXN:Adenylate kinase | C10H12N5O7P1 + 0.3 H1 + C10H12N5O13P3 <-> 2 C10H12N5O10P2 | compartment p | - | - | -
[B]_GDPKIN_RXN_p: GDPKIN-RXN:NIL | 0.4 H1 + C10H12N5O11P2 + C10H12N5O13P3 <-> C10H12N5O14P3 + C10H12N5O10P2 | compartment p | - | - | -
[B]_UDPKIN_RXN_p: UDPKIN-RXN:NIL | 0.73 H1 + C10H12N5O13P3 + C9H11N2O12P2 <-> C9H12N2O15P3 + C10H12N5O10P2 | compartment p | - | - | -
[B]_PHOSGLYPHOS_RXN_p: PHOSGLYPHOS-RXN:Phosphoglycerate kinase | 0.1 H1 + C3H4O7P1 + C10H12N5O13P3 <-> C3H4O10P2 + C10H12N5O10P2 | compartment p | - | - | -
[B]_1.2.1.13_RXN_p: 1.2.1.13-RXN:Glyceraldehyde-3-phosphate dehydrogenase (NADP+) (phosphorylating) | H1 + C3H4O10P2 + C21H26N7O17P3 -> C3H5O6P1 + C21H25N7O17P3 + HO4P | compartment p | - | - | -
[B]_F16ALDOLASE_RXN_p: F16ALDOLASE-RXN:Fructose-bisphosphate aldolase | C6H10O12P2 <-> C3H5O6P1 + C3H5O6P1 | compartment p | - | - | -
[B]_TRIOSEPISOMERIZATION_RXN_p: TRIOSEPISOMERIZATION-RXN:Triosephosphate isomerase | C3H5O6P1 ([B]_GAP_p) <-> C3H5O6P1 ([B]_DIHYDROXY_ACETONE_PHOSPHATE_p) | compartment p | - | - | -
[B]_SEDOBISALDOL_RXN_p: SEDOBISALDOL-RXN:NIL | C4H7O7P1 + C3H5O6P1 -> C7H12O13P2 | compartment p | - | - | -
[B]_SEDOHEPTULOSE_BISPHOSPHATASE_RXN_p: SEDOHEPTULOSE-BISPHOSPHATASE-RXN:Sedoheptulose-bisphosphatase | H2O1 + C7H12O13P2 -> HO4P + C7H13O10P1 | compartment p | - | - | -
[B]_1TRANSKETO_RXN_p: 1TRANSKETO-RXN:Transketolase | C3H5O6P1 + C7H13O10P1 <-> C5H9O8P1 + C5H9O8P | compartment p | - | - | -
[B]_PRPPSYN_RXN_p: PRPPSYN-RXN:NIL | C5H9O8P + C10H12N5O13P3 -> 0.9 H1 + C10H12N5O7P1 + C5H8O14P3 | compartment p | - | - | -
[B]_DIAMINOPIMDECARB_RXN_p: DIAMINOPIMDECARB-RXN:Diaminopimelate decarboxylase | H1 + C7H14N2O4 -> C6H15N2O2 + C1O2 | compartment p | - | - | -
[B]_RIBULOSE_BISPHOSPHATE_CARBOXYLASE_RXN_p: RIBULOSE-BISPHOSPHATE-CARBOXYLASE-RXN:Ribulose-bisphosphate carboxylase | C1O2 + C5H8O11P2 + H2O1 -> 2 H1 + 2 C3H4O7P1 | compartment p | - | - | -
[B]_PGLYCDEHYDROG_RXN_p: PGLYCDEHYDROG-RXN:Phosphoglycerate dehydrogenase | C21H26N7O14P2 + C3H4O7P1 <-> H1 + C21H27N7O14P2 + C3H2O7P1 | compartment p | - | - | -
[B]_RXN_9663_p: RXN-9663:Enoyl-[acyl-carrier protein] reductase (NADPH, B-specific) | C16H29OX + C21H27N7O14P2 + H1 -> C16H31OX + C21H26N7O14P2 | compartment p | - | - | -
[B]_1.2.1.2_RXN_p: 1.2.1.2-RXN:NIL | C21H26N7O14P2 + C1H1O2 -> C1O2 + C21H27N7O14P2 | compartment p | - | - | -
[B]_RXN_13202_p: RXN-13202:carbamoyl-phosphate synthetase I | H2O1 + C1O2 + H4N1 + 2 C10H12N5O13P3 -> HO4P + 2.8 H1 + C1H2N1O5P1 + 2 C10H12N5O10P2 | compartment p | - | - | -
[B]_ASPCARBTRANS_RXN_p: ASPCARBTRANS-RXN:Aspartate carbamoyltransferase | C4H6N1O4 + C1H2N1O5P1 -> H1 + HO4P + C5H6N2O5 | compartment p | - | - | -
[B]_DIHYDROOROT_RXN_p: DIHYDROOROT-RXN:Dihydroorotase | H1 + C5H6N2O5 -> C5H5N2O4 + H2O1 | compartment p | - | - | -
[B]_OROTATE_REDUCTASE_NADH_RXN_p: OROTATE-REDUCTASE-NADH-RXN | C5H5N2O4 + C21H26N7O14P2 -> C5H2N2O4 + C21H27N7O14P2 + 2 H1 | compartment p | - | - | -
[B]_RXN_9661_p: RXN-9661:Enoyl-[acyl-carrier protein] reductase (NADPH, B-specific) | H1 + C12H21OX + C21H27N7O14P2 -> C21H26N7O14P2 + C12H23OX | compartment p | - | - | -
[B]_RXN_9653_p: RXN-9653:3-oxoacyl-[acyl-carrier protein] synthase | H1 + C12H23OX + C24H33N7O19P3S1 -> C14H25O2X + C21H32N7O16P3S1 + C1O2 | compartment p | - | - | -
[B]_RXN_9536_p: RXN-9536:3-oxoacyl-[acyl-carrier protein] reductase | C14H25O2X + H1 + C21H26N7O17P3 -> C14H27O2X + C21H25N7O17P3 | compartment p | - | - | -
[B]_RXN_5682_p: RXN-5682:NIL | C21H25N7O17P3 + C10H12N1O5 -> C1O2 + C21H26N7O17P3 + C9H11N1O3 | compartment p | - | - | -
[B]_RXN0_5224_p: RXN0-5224:NIL | H2O1 + C1O2 <-> C1H1O3 + H1 | compartment p | - | - | -
[B]_ACETYL_COA_CARBOXYLTRANSFER_RXN_p: ACETYL-COA-CARBOXYLTRANSFER-RXN:Acetyl-CoA carboxylase | C1H1O3 + C23H34N7O17P3S1 + C10H12N5O13P3 -> 0.9 H1 + C24H33N7O19P3S1 + HO4P + C10H12N5O10P2 | compartment p | - | - | -
[B]_RXN_9652_p: RXN-9652:3-oxoacyl-[acyl-carrier protein] synthase | C10H19OX + H1 + C24H33N7O19P3S1 -> C12H21O2X + C1O2 + C21H32N7O16P3S1 | compartment p | - | - | -
[B]_RXN_9532_p: RXN-9532:3-oxoacyl-[acyl-carrier protein] reductase | C12H21O2X + H1 + C21H26N7O17P3 -> C21H25N7O17P3 + C12H23O2X | compartment p | - | - | -
[B]_MALIC_NADP_RXN_p: MALIC-NADP-RXN:Malate dehydrogenase (oxaloacetate decarboxylating) (NADP+) | C4H4O5 + C21H25N7O17P3 -> C3H3O3 + C1O2 + C21H26N7O17P3 | compartment p | - | - | -
[B]_CARBAMATE_KINASE_RXN_p: CARBAMATE-KINASE-RXN:Carbamate kinase | H4N1 + C1O2 + C10H12N5O13P3 -> 1.9 H1 + C1H2N1O5P1 + C10H12N5O10P2 | compartment p | - | - | -
[B]_ORNCARBAMTRANSFER_RXN_p: ORNCARBAMTRANSFER-RXN:Ornithine carbamoyltransferase | C5H13N2O2 + C1H2N1O5P1 <-> H1 + HO4P + C6H13N3O3 | compartment p | - | - | -
[B]_ARGSUCCINSYN_RXN_p: ARGSUCCINSYN-RXN:argininosuccinate synthetase | C4H6N1O4 + C6H13N3O3 + C10H12N5O13P3 -> 1.55 H1 + C10H12N5O7P1 + C10H17N4O6 + H1O7P2 | compartment p | - | - | -
[B]_ARGSUCCINLYA_RXN_p: ARGSUCCINLYA-RXN:Argininosuccinate lyase | C10H17N4O6 -> 0.07 H1 + C4H2O4 + C6H15N4O2 | compartment p | - | - | -
[B]_RXN_7978_p: RXN-7978:NIL | C40H56O2 + 2 H1 + 2 X + O2 -> H2O1 + 2 X + C40H56O3 | compartment p | - | - | -
[B]_RXN_7979_p: RXN-7979:NIL | 2 H1 + O2 + C40H56O3 + 2 X -> H2O1 + C40H56O4 + 2 X | compartment p | - | - | -
[B]_RXN_7984_p: RXN-7984:NIL | C6H7O6 + C40H56O4 -> C6H5O6 + H2O1 + C40H56O3 | compartment p | - | - | -
[B]_RXN_7985_p: RXN-7985:NIL | C6H7O6 + C40H56O3 -> C6H5O6 + C40H56O2 + H2O1 | compartment p | - | - | -
[B]_1.8.5.1_RXN_p: 1.8.5.1-RXN:Glutathione dehydrogenase (ascorbate) | C6H5O6 + 2 C10H16N3O6S1 -> 0.09 H1 + C6H7O6 + C20H30N6O12S2 | compartment p | - | - | -
[B]_L_ASCORBATE_PEROXIDASE_RXN_p: L-ASCORBATE-PEROXIDASE-RXN:L-ascorbate peroxidase | C6H7O6 + H2O2 -> C6H5O6 + 2 H2O1 | compartment p | - | - | -
[B]_MALTODEXGLUCOSID_RXN_p: MALTODEXGLUCOSID-RXN:NIL | H2O1 + C6H10O5 -> C6H12O6 | compartment p | - | - | -
[B]_GLUCOKIN_RXN_p: GLUCOKIN-RXN:Glucokinase | C6H12O6 + C10H12N5O13P3 -> 0.9 H1 + C6H11O9P1 + C10H12N5O10P2 | compartment p | - | - | -
[B]_PHOSPHOGLUCMUT_RXN_p: PHOSPHOGLUCMUT-RXN:|Phosphoglucomutase| | C6H11O9P1 ([B]_GLC_1_P_p) <-> C6H11O9P1 ([B]_GLC_6_P_p) | compartment p | - | - | -
[B]_PGLUCISOM_RXN_p: PGLUCISOM-RXN:Glucose-6-phosphate isomerase | C6H11O9P1 ([B]_GLC_6_P_p) <-> C6H11O9P1 ([B]_FRUCTOSE_6P_p) | compartment p | - | - | -
[B]_TRANSALDOL_RXN_p: TRANSALDOL-RXN:Transaldolase | C3H5O6P1 + C7H13O10P1 <-> C4H7O7P1 + C6H11O9P1 | compartment p | - | - | -
[B]_2TRANSKETO_RXN_p: 2TRANSKETO-RXN:Transketolase | C5H9O8P1 + C4H7O7P1 <-> C6H11O9P1 + C3H5O6P1 | compartment p | - | - | -
[B]_6PFRUCTPHOS_RXN_p: 6PFRUCTPHOS-RXN:NIL | C6H11O9P1 + C10H12N5O13P3 -> 0.9 H1 + C6H10O12P2 + C10H12N5O10P2 | compartment p | - | - | -
[B]_F16BDEPHOS_RXN_p: F16BDEPHOS-RXN:Fructose-bisphosphatase | C6H10O12P2 + H2O1 -> HO4P + C6H11O9P1 | compartment p | - | - | -
[B]_PYRUVATEORTHOPHOSPHATE_DIKINASE_RXN_p: PYRUVATEORTHOPHOSPHATE-DIKINASE-RXN:Pyruvate,phosphate dikinase | HO4P + C3H3O3 + C10H12N5O13P3 -> C3H2O6P1 + 1.55 H1 + C10H12N5O7P1 + H1O7P2 | compartment p | - | - | -
[B]_2PGADEHYDRAT_RXN_p: 2PGADEHYDRAT-RXN:Phosphopyruvate hydratase | C3H4O7P1 <-> H2O1 + C3H2O6P1 | compartment p | - | - | -
[B]_DAHPSYN_RXN_p: DAHPSYN-RXN:2-dehydro-3-deoxyphosphoheptonate aldolase | C3H2O6P1 + H2O1 + C4H7O7P1 -> C7H10O10P1 + HO4P | compartment p | - | - | -
[B]_3_DEHYDROQUINATE_SYNTHASE_RXN_p: 3-DEHYDROQUINATE-SYNTHASE-RXN:NIL | C7H10O10P1 -> C7H9O6 + HO4P | compartment p | - | - | -
[B]_3_DEHYDROQUINATE_DEHYDRATASE_RXN_p: 3-DEHYDROQUINATE-DEHYDRATASE-RXN:NIL | C7H9O6 -> C7H6O5 + H1 + H2O1 | compartment p | - | - | -
[B]_SHIKIMATE_5_DEHYDROGENASE_RXN_p: SHIKIMATE-5-DEHYDROGENASE-RXN:Shikimate 5-dehydrogenase | 2 H1 + C21H26N7O17P3 + C7H6O5 -> C21H25N7O17P3 + C7H9O5 | compartment p | - | - | -
[B]_1.18.1.2_RXN_p: 1.18.1.2-RXN:Ferredoxin--NADP(+) reductase | C21H25N7O17P3 + H1 + 2 X <-> C21H26N7O17P3 + 2 X | compartment p | - | - | -
[B]_ACETOOHBUTREDUCTOISOM_RXN_p: ACETOOHBUTREDUCTOISOM-RXN:Ketol-acid reductoisomerase | H1 + C6H9O4 + C21H26N7O17P3 -> C21H25N7O17P3 + C6H11O4 | compartment p | - | - | -
[B]_DIHYDROXYMETVALDEHYDRAT_RXN_p: DIHYDROXYMETVALDEHYDRAT-RXN:Dihydroxy-acid dehydratase | C6H11O4 -> H2O1 + C6H9O3 | compartment p | - | - | -
[B]_DUTP_PYROP_RXN_p: DUTP-PYROP-RXN:dUTP pyrophosphatase | H2O1 + C9H11N2O14P3 -> C9H11N2O8P + 1.64 H1 + H1O7P2 | compartment p | - | - | -
[B]_INORGPYROPHOSPHAT_RXN_p: INORGPYROPHOSPHAT-RXN:Inorganic pyrophosphatase | H2O1 + H1O7P2 -> 0.55 H1 + 2 HO4P | compartment p | - | - | -
[B]_IGPSYN_RXN_p: IGPSYN-RXN:NIL | C12H13N1O9P1 + H1 -> H2O1 + C1O2 + C11H12NO6P | compartment p | - | - | -
[B]_RXN0_2381_p: RXN0-2381:NIL | C11H12NO6P <-> C3H5O6P1 + C8H7N | compartment p | - | - | -
[B]_GAPOXNPHOSPHN_RXN_p: GAPOXNPHOSPHN-RXN:Glyceraldehyde 3-phosphate dehydrogenase (phosphorylating) | C3H5O6P1 + HO4P + C21H26N7O14P2 <-> H1 + C21H27N7O14P2 + C3H4O10P2 | compartment p | - | - | -
[B]_HOMOSERDEHYDROG_RXN_NAD_p: HOMOSERDEHYDROG-RXN:Homoserine dehydrogenase | C21H27N7O14P2 + H1 + C4H7N1O3 -> C4H9N1O3 + C21H26N7O14P2 | compartment p | - | - | -
[B]_HOMOSERKIN_RXN_p: HOMOSERKIN-RXN:Homoserine kinase | C4H9N1O3 + C10H12N5O13P3 -> C4H8N1O6P1 + 0.9 H1 + C10H12N5O10P2 | compartment p | - | - | -
[B]_THRESYN_RXN_p: THRESYN-RXN:Threonine synthase | C4H8N1O6P1 + H2O1 -> HO4P + C4H9N1O3 | compartment p | - | - | -
[B]_RXN_1826_p: RXN-1826:starch phosphorylase | HO4P + C6H10O5 -> C6H11O9P1 | compartment p | - | - | -
[B]_GLUC1PURIDYLTRANS_RXN_p: GLUC1PURIDYLTRANS-RXN:UTP--glucose-1-phosphate uridylyltransferase | 0.85 H1 + C6H11O9P1 + C9H12N2O15P3 <-> C15H22N2O17P2 + H1O7P2 | compartment p | - | - | -
[B]_RXN1F_66_p: RXN1F-66:NIL | C35H34N4O5MG1 + C20H39O7P2 <-> 0.65 H1 + C55H72N4O5MG1 + H1O7P2 | compartment p | - | - | -
[B]_RXN0_884_p: RXN0-884:NIL | 2 X + 2 H1 + C5H9O8P2 -> H2O1 + 2 X + C5H9O7P2 | compartment p | - | - | -
[B]_GGPP_biosynthesis_p: HYPO GGPP biosynthesis | 0.02 H1 + 3 C5H9O7P2 + C5H9O7P2 -> 3 H1O7P2 + C20H33O7P2 | compartment p | - | - | -
[B]_lycopene_biosynthesis_p: HYPO lycopene biosynthesis | 4 C53H80O2 + 2 C20H33O7P2 -> C40H56 + 0.32 H1 + 4 C53H82O2 + 2 H1O7P2 | compartment p | - | - | -
[B]_Plastoquinol_Oxidase_p: Plastoquinol Oxidase p | 2 C53H82O2 + O2 -> 2 H2O1 + 2 C53H80O2 | compartment p | - | - | - Closed in the default model.
[B]_Ferredoxin_Plastoquinone_Reductase_p: Ferredoxin Plastoquinone Reductase p | 2 H1 + 2 X + C53H80O2 -> C53H82O2 + 2 X | compartment p | - | - | -
[B]_RXN490_3650_p: RXN490-3650:NIL | [B]_Photon + X + X -> X + X | compartment p | - | - | -
[B]_FERREDOXIN_NITRITE_REDUCTASE_RXN_p: FERREDOXIN--NITRITE-REDUCTASE-RXN:Ferredoxin--nitrite reductase | 6 X + 8 H1 + N1O2 -> H4N1 + 2 H2O1 + 6 X | compartment p | - | - | -
[B]_GLUTAMINESYN_RXN_p: GLUTAMINESYN-RXN:Glutamate--ammonia ligase | H4N1 + C5H8N1O4 + C10H12N5O13P3 -> 0.9 H1 + HO4P + C5H10N2O3 + C10H12N5O10P2 | compartment p | - | - | -
[B]_GLUTAMIDOTRANS_RXN_p: GLUTAMIDOTRANS-RXN:NIL | C15H21N5O15P2 + C5H10N2O3 -> H1 + C9H13N4O8P1 + C6H9N2O6P1 + C5H8N1O4 | compartment p | - | - | -
[B]_AICARTRANSFORM_RXN_p: AICARTRANSFORM-RXN:Phosphoribosylaminoimidazolecarboxamide formyltransferase | C9H13N4O8P1 + C20H21N7O7 -> C19H21N7O6 + C10H13N4O9P1 | compartment p | - | - | -
[B]_IMPCYCLOHYDROLASE_RXN_p: IMPCYCLOHYDROLASE-RXN:NIL | C10H13N4O9P1 -> H2O1 + C10H11N4O8P1 | compartment p | - | - | -
[B]_ADENYLOSUCCINATE_SYNTHASE_RXN_p: ADENYLOSUCCINATE-SYNTHASE-RXN:adenylosuccinate synthetase | C4H6N1O4 + C10H11N4O8P1 + C10H12N5O14P3 -> 2.3 H1 + HO4P + C14H14N5O11P1 + C10H12N5O11P2 | compartment p | - | - | -
[B]_AMPSYN_RXN_p: AMPSYN-RXN:Adenylosuccinate lyase | C14H14N5O11P1 -> C4H2O4 + C10H12N5O7P1 | compartment p | - | - | -
[B]_GDPREDUCT_RXN_p: GDPREDUCT-RXN:NIL | [B]_Red_Thioredoxin + C10H12N5O11P2 -> [B]_Ox_Thioredoxin + 0.1 H1 + H2O1 + C10H12N5O10P2 | compartment p | - | - | -
[B]_DGDPKIN_RXN_p: DGDPKIN-RXN:NIL | 0.1 H1 + C10H12N5O10P2 + C10H12N5O13P3 -> C10H12N5O13P3 + C10H12N5O10P2 | compartment p | - | - | -
[B]_THIOREDOXIN_REDUCT_NADPH_RXN_p: THIOREDOXIN-REDUCT-NADPH-RXN:Thioredoxin reductase (NADPH) | [B]_Ox_Thioredoxin + H1 + C21H26N7O17P3 -> C21H25N7O17P3 + [B]_Red_Thioredoxin | compartment p | - | - | -
[B]_6PGLUCONDEHYDROG_RXN_p: 6PGLUCONDEHYDROG-RXN:Phosphogluconate dehydrogenase (decarboxylating) | C21H25N7O17P3 + C6H10O10P1 -> C5H9O8P1 + C1O2 + C21H26N7O17P3 | compartment p | - | - | -
[B]_HOMOSERDEHYDROG_RXN_NADP_p: HOMOSERDEHYDROG-RXN:Homoserine dehydrogenase | H1 + C4H7N1O3 + C21H26N7O17P3 -> C4H9N1O3 + C21H25N7O17P3 | compartment p | - | - | -
[B]_PREPHENATE_DEHYDROGENASE_NADP_RXN_p: PREPHENATE DEHYDROGENASE NADP RXN p | C10H8O6 + C21H25N7O17P3 -> C21H26N7O17P3 + C1O2 + C9H7O4 | compartment p | - | - | -
[B]_MALATE_DEHYDROGENASE_NADP_RXN_p: MALATE-DEHYDROGENASE-NADP-RXN | H1 + C4H2O5 + C21H26N7O17P3 -> C4H4O5 + C21H25N7O17P3 | compartment p | - | - | -
[B]_MALATE_DEH_RXN_p: MALATE-DEH-RXN:Malate dehydrogenase | C4H4O5 + C21H26N7O14P2 <-> H1 + C21H27N7O14P2 + C4H2O5 | compartment p | - | - | -
[B]_RXN_9658_p: RXN-9658:Enoyl-[acyl-carrier protein] reductase (NADPH, B-specific) | H1 + C6H9OX + C21H27N7O14P2 -> C6H11OX + C21H26N7O14P2 | compartment p | - | - | -
[B]_RXN_9650_p: RXN-9650:3-oxoacyl-[acyl-carrier protein] synthase | C24H33N7O19P3S1 + H1 + C6H11OX -> C1O2 + C21H32N7O16P3S1 + C8H13O2X | compartment p | - | - | -
[B]_RXN_9524_p: RXN-9524:3-oxoacyl-[acyl-carrier protein] reductase | H1 + C21H26N7O17P3 + C8H13O2X -> C21H25N7O17P3 + C8H15O2X | compartment p | - | - | -
[B]_4.2.1.59_RXN_p: 4.2.1.59-RXN:3-hydroxyoctanoyl-[acyl-carrier protein] dehydratase | C8H15O2X -> C8H13OX + H2O1 | compartment p | - | - | -
[B]_RXN_9659_p: RXN-9659:Enoyl-[acyl-carrier protein] reductase (NADPH, B-specific) | C8H13OX + H1 + C21H27N7O14P2 -> C21H26N7O14P2 + C8H15OX | compartment p | - | - | -
[B]_RXN_8001_p: RXN-8001:NIL | H2O1 + 2 C21H26N7O14P2 + C6H12N3O1 -> 2 C21H27N7O14P2 + 3 H1 + C6H9N3O2 | compartment p | - | - | -
[B]_RXN_9660_p: RXN-9660:Enoyl-[acyl-carrier protein] reductase (NADPH, B-specific) | H1 + C21H27N7O14P2 + C10H17OX -> C10H19OX + C21H26N7O14P2 | compartment p | - | - | -
[B]_RXN_9531_p: RXN-9531:3-oxoacyl-[acyl-carrier protein] synthase | C3H2O3X + H1 + C10H19OX -> C12H21O2X + C1O2 + HX | compartment p | - | - | -
[B]_PREPHENATEDEHYDROG_RXN_p: PREPHENATEDEHYDROG-RXN:Prephenate dehydrogenase | C10H8O6 + C21H26N7O14P2 -> C21H27N7O14P2 + C1O2 + C9H7O4 | compartment p | - | - | -
[B]_RXN_7678_NAD_p: RXN-7678:NIL | C55H70N4O6MG1 + H1 + C21H27N7O14P2 -> C21H26N7O14P2 + C55H72N4O6MG1 | compartment p | - | - | -
[B]_RXN_7679_p: RXN-7679:NIL | C55H72N4O6MG1 + 2 H1 + 2 X -> 2 X + H2O1 + C55H72N4O5MG1 | compartment p | - | - | -
[B]_Phytol_biosynthesis_p: HYPO phytol biosynthesis | H2O1 + 2.34 H1 + 3 C21H26N7O17P3 + C20H33O7P2 -> C20H40O + 3 C21H25N7O17P3 + H1O7P2 | compartment p | - | - | -
[B]_GLU6PDEHYDROG_RXN_p: GLU6PDEHYDROG-RXN:Glucose-6-phosphate 1-dehydrogenase | C21H25N7O17P3 + C6H11O9P1 -> H1 + C21H26N7O17P3 + C6H9O9P1 | compartment p | - | - | -
[B]_6PGLUCONOLACT_RXN_p: 6PGLUCONOLACT-RXN:NIL | H2O1 + C6H9O9P1 -> C6H10O10P1 + H1 | compartment p | - | - | -
[B]_ACETOOHBUTSYN_RXN_p: ACETOOHBUTSYN-RXN:Acetolactate synthase | H1 + C3H3O3 + C4H5O3 -> C6H9O4 + C1O2 | compartment p | - | - | -
[B]_ASPARTATEKIN_RXN_p: ASPARTATEKIN-RXN:Aspartate kinase | 0.1 H1 + C4H6N1O4 + C10H12N5O13P3 -> C4H6N1O7P1 + C10H12N5O10P2 | compartment p | - | - | -
[B]_ASPARTATE_SEMIALDEHYDE_DEHYDROGENASE_RXN_p: ASPARTATE-SEMIALDEHYDE-DEHYDROGENASE-RXN:Aspartate-semialdehyde dehydrogenase | C4H6N1O7P1 + H1 + C21H26N7O17P3 -> C4H7N1O3 + HO4P + C21H25N7O17P3 | compartment p | - | - | -
[B]_DIHYDRODIPICSYN_RXN_p: DIHYDRODIPICSYN-RXN:dihydrodipicolinate synthase | C3H3O3 + C4H7N1O3 -> C7H5N1O4 + H1 + 2 H2O1 | compartment p | - | - | -